One subsystem of workspaceTestingODEs20thAug (franciscozorrilla/Chalmers-iGEM2018), a genome-scale metabolic model of an organism or community that the file does not name: 13 reactions.

1. HMR_4130, EC 2.7.1.6
   ATP + galactose ⇌ ADP + alpha-D-galactose-1-phosphate  (cytosol)

2. HMR_4131, EC 2.7.7.12
   glucose-1-phosphate + UDP-galactose ⇌ alpha-D-galactose-1-phosphate + UDP-glucose  (cytosol)

3. HMR_8767, EC 2.7.7.12
   alpha-D-galactose-1-phosphate + UTP ⇌ PPi + UDP-galactose  (cytosol)

4. HMR_4128, EC 5.1.3.2
   UDP-galactose ⇌ UDP-glucose  (cytosol)

5. HMR_3944, EC 2.7.7.9
   glucose-1-phosphate + UTP ⇌ PPi + UDP-glucose  (cytosol)

6. HMR_4132, EC 2.7.7.12
   galactose-1-phosphate + UDP-glucose ⇌ glucose-1-phosphate + UDP-galactose  (cytosol)

7. HMR_4303, EC 3.2.1.10, 3.2.1.20, 3.2.1.48
   H2O + sucrose ⇌ fructose + glucose  (extracellular)

8. HMR_4415, EC 3.2.1.23, 3.2.1.108
   H2O + lactose ⇌ galactose + glucose  (extracellular)

9. HMR_4416, EC 3.2.1.22, 3.2.1.23
   galactosylglycerol + H2O ⇌ galactose + glycerol  (extracellular)

10. HMR_4414, EC 2.7.1.6
   ATP + galactose ⇌ ADP + galactose-1-phosphate  (cytosol)

11. HMR_7674, EC 2.4.1.22
   glucose + UDP-galactose ⇌ lactose + UDP  (Golgi apparatus)

12. Ketohexokinase, EC 2.7.1.3
   ATP + D-tagatose ⇌ ADP + D-tagatose-6-phosphate  (cytosol)

13. Fructose-Bisphosphate Aldolase, EC 4.1.2.13
   D-tagatose-6-phosphate ⇌ DHAP + glyceraldehyde  (cytosol)

Subsystem: Galactose metabolism